Cardiolipin Biosynthesis CL(18:2(9Z,12Z)/20:2(11Z,14Z)/20:5(5Z,8Z,11Z,14Z,17Z)/20:4(5Z,8Z,11Z,14Z)) (PW301753)

Organism: Mus musculus
Category: Metabolic
Propagated by homology from PW219761

Summary:
Cardiolipin (CL) is an important component of the inner mitochondrial membrane where it constitutes about 20% of the total lipid composition. It is essential for the optimal function of numerous enzymes that are involved in mitochondrial energy metabolism (Wikipedia). Cardiolipin biosynthesis occurs mainly in the mitochondria, but there also exists an alternative synthesis route for CDP-diacylglycerol that takes place in the endoplasmic reticulum. This second route may supplement this pathway. All membrane-localized enzymes are coloured dark green in the image. First, dihydroxyacetone phosphate (or glycerone phosphate) from glycolysis is used by the cytosolic enzyme glycerol-3-phosphate dehydrogenase [NAD(+)] to synthesize sn-glycerol 3-phosphate. Second, the mitochondrial outer membrane enzyme glycerol-3-phosphate acyltransferase esterifies an acyl-group to the sn-1 position of sn-glycerol 3-phosphate to form 1-acyl-sn-glycerol 3-phosphate (lysophosphatidic acid or LPA). Third, the enzyme 1-acyl-sn-glycerol-3-phosphate acyltransferase converts LPA into phosphatidic acid (PA or 1,2-diacyl-sn-glycerol 3-phosphate) by esterifying an acyl-group to the sn-2 position of the glycerol backbone. PA is then transferred to the inner mitochondrial membrane to continue cardiolipin synthesis. Fourth, magnesium-dependent phosphatidate cytidylyltransferase catalyzes the conversion of PA into CDP-diacylglycerol. Fifth, CDP-diacylglycerol--glycerol-3-phosphate 3-phosphatidyltransferase synthesizes phosphatidylglycerophosphate (PGP). Sixth, phosphatidylglycerophosphatase and protein-tyrosine phosphatase dephosphorylates PGP to form phosphatidylglycerol (PG). Last, cardiolipin synthase catalyzes the synthesis of cardiolipin by transferring a phosphatidyl group from a second CDP-diacylglycerol to PG. It requires a divalent metal cation cofactor.

Reactions among these elements:
1. Dihydroxyacetone phosphate + NADH => Glycerol 3-phosphate + NAD; enzyme: Glycerol-3-phosphate dehydrogenase [NAD(+)], cytoplasmic (Gpd1)
2. Linoleoyl-CoA + Glycerol 3-phosphate => Coenzyme A + LysoPA(18:2(9Z,12Z)/0:0); enzyme: Glycerol-3-phosphate acyltransferase (Gpam), glycerol-3-phosphate acyltransferase
3. LysoPA(18:2(9Z,12Z)/0:0) + Eicosadienoyl-CoA => Coenzyme A + PA(18:2(9Z,12Z)/20:2(11Z,14Z)); enzyme: 1-Acyl-sn-glycerol-3-phosphate acyltransferase epsilon

Proteins:
Glycerol-3-phosphate dehydrogenase [NAD(+)], cytoplasmic (Gpd1, P13707); Glycerol-3-phosphate dehydrogenase [NAD(+)], cytoplasmic (Gpd1, Q5DTS5); 1-Acyl-sn-glycerol-3-phosphate acyltransferase epsilon (Agpat5, Q9D1E8); 1-acyl-sn-glycerol-3-phosphate acyltransferase epsilon (Agpat5, Q8CGN6); Phosphatidate cytidylyltransferase 2 (Cds2, Q99L43); Phosphatidate cytidylyltransferase 2 (Cds2, Q6NSU1); CDP-diacylglycerol--glycerol-3-phosphate 3-phosphatidyltransferase, mitochondrial (Pgs1, Q8BHF7); CDP-diacylglycerol--glycerol-3-phosphate 3-phosphatidyltransferase, mitochondrial (Pgs1, Q8R4R7); Phosphatidylglycerophosphatase and protein-tyrosine phosphatase 1 (Ptpmt1, Q66GT5); Phosphatidylglycerophosphatase and protein-tyrosine phosphatase 1 (Ptpmt1, Q9D622); Glycerol-3-phosphate acyltransferase; Cardiolipin synthase

Genes in the diagram:
Gpam, Crls1

Metabolites:
Coenzyme A; Cytidine monophosphate; Cytidine triphosphate; Dihydroxyacetone phosphate; Eicosadienoyl-CoA; Glycerol 3-phosphate; Hydrogen Ion; Linoleoyl-CoA; LysoPA(18:2(9Z,12Z)/0:0); NAD; NADH; PA(18:2(9Z,12Z)/20:2(11Z,14Z)); PG(16:0/16:0); Phosphate; Pyrophosphate; Water